Paracoccus_denitrificans_strain_DSM_413_SEED_model (Riemer1818/cattlelyst_models_2021): Biotin metabolism
Organism: Paracoccus denitrificans
3 reactions and 3 genes.
The model file names no subsystems; reactions are grouped by the subsystem or pathway that their identifiers have in BiGG, VMH, KEGG or MetaCyc, so a group may be only a fragment of its pathway.

1. Biotin sulfoxide reductase (rxn08179_c0)
   NADPH + H+ + d-biotin d-sulfoxide ⇌ H2O + NADP + BIOT  (cytosol_0)
   Genes: fig|266.10.peg.3477

2. 6 Carboxyhexanoyl CoA L alanine C carboxyhexanoyltransferase decarboxylating (rxn02297_c0), EC 2.3.1.47
   L-Alanine + H+ + Pimeloyl-CoA → CoA + CO2 + 8-Amino-7-oxononanoate  (cytosol_0)
   Genes: fig|266.10.peg.3760

3. S-Adenosyl-L-methionine:8-amino-7-oxononanoate aminotransferase (rxn02312_c0), EC 2.6.1.62
   S-Adenosyl-L-methionine + 8-Amino-7-oxononanoate ⇌ 7-8-Diaminononanoate + S-Adenosyl-4-methylthio-2-oxobutanoate  (cytosol_0)
   Genes: fig|266.10.peg.3762

Genes: fig|266.10.peg.3762, fig|266.10.peg.3477, fig|266.10.peg.3760